Pathway: Porphyrin metabolism - Rhodococcoides fascians PBTS 2
KEGG pathway rhs00860
Organism: Rhodococcoides fascians PBTS 2 (Prokaryotes > Bacteria > Actinomycetota > Rhodococcoides)
Projected from a reference pathway through KEGG orthologs, so not all of it need apply to this organism.
Class: Metabolism > Metabolism of cofactors and vitamins

Porphyrins are a group of chemical compounds with the backbone ring structure consisting of four linked pyrrole units. Metal complexes of porphyrins, as well as those of corrinoids with the one-carbon shorter ring structure, play important biological roles. They include iron-containing heme, magnesium-containing chlorophyll, nickel-containing coenzyme F430 and cobalt-containing cobamide (such as vitamin B12 coenzyme) as shown in this map.

## Cobalamin biosynthesis, cobyrinate a,c-diamide => cobalamin (module M00122, complete in this genome)
Step 1: Cob(II)yrinate a,c diamide => Adenosyl cobyrinate a,c diamide. 2 ATP + 2 Cob(II)yrinate a,c diamide + [Reduced NADPH---hemoprotein reductase] <=> 2 Triphosphate + 2 Adenosyl cobyrinate a,c diamide + [Oxidized NADPH---hemoprotein reductase] (R12184, EC 2.5.1.17). Catalysed by cob(I)alamin adenosyltransferase: A3Q41_00044; cob(I)alamin adenosyltransferase: cobO (A3Q41_03636).
Step 2: Adenosyl cobyrinate a,c diamide => Adenosyl cobyrinate hexaamide. Adenosyl cobyrinate a,c diamide + 4 L-Glutamine + 4 ATP + 4 H2O <=> Adenosyl cobyrinate hexaamide + 4 L-Glutamate + 4 Orthophosphate + 4 ADP (R05225, EC 6.3.5.10). Catalysed by adenosylcobyric acid synthase: cobQ_2 (A3Q41_03626).
Step 3: Adenosyl cobyrinate hexaamide => Adenosyl cobinamide. ATP + Adenosyl cobyrinate hexaamide + (R)-1-Aminopropan-2-ol <=> ADP + Orthophosphate + Adenosyl cobinamide (R07302, EC 6.3.1.10). Catalysed by adenosylcobinamide-phosphate synthase: cobD (A3Q41_04391).
Step 4: Adenosyl cobinamide => Adenosyl cobinamide phosphate. Adenosyl cobinamide + ATP <=> Adenosyl cobinamide phosphate + ADP (R05221, EC 2.7.1.156). Catalysed by adenosylcobinamide kinase / adenosylcobinamide-phosphate guanylyltransferase: cobU (A3Q41_04353). Alternatively: Adenosyl cobinamide + GTP <=> Adenosyl cobinamide phosphate + GDP (R06558, EC 2.7.1.156). Catalysed by adenosylcobinamide kinase / adenosylcobinamide-phosphate guanylyltransferase: cobU.
Alternative to steps 3-4: Adenosyl cobyrinate hexaamide => Adenosyl cobinamide phosphate. Adenosyl cobyrinate hexaamide + D-1-Aminopropan-2-ol O-phosphate + ATP <=> Adenosyl cobinamide phosphate + ADP + Orthophosphate (R06529, EC 6.3.1.10). Catalysed by adenosylcobinamide-phosphate synthase: cobD.
Step 5: Adenosyl cobinamide phosphate => Adenosine-GDP-cobinamide. Adenosyl cobinamide phosphate + GTP <=> Adenosine-GDP-cobinamide + Diphosphate (R05222, EC 2.7.7.62). Catalysed by adenosylcobinamide kinase / adenosylcobinamide-phosphate guanylyltransferase: cobU.
Step 6: New starting compound: Dimethylbenzimidazole => N1-(5-Phospho-alpha-D-ribosyl)-5,6-dimethylbenzimidazole. Nicotinate D-ribonucleotide + Dimethylbenzimidazole <=> Nicotinate + N1-(5-Phospho-alpha-D-ribosyl)-5,6-dimethylbenzimidazole + H+ (R04148, EC 2.4.2.21). Catalysed by nicotinate-nucleotide--dimethylbenzimidazole phosphoribosyltransferase: cobT (A3Q41_04354).
Step 7: N1-(5-Phospho-alpha-D-ribosyl)-5,6-dimethylbenzimidazole => alpha-Ribazole. N1-(5-Phospho-alpha-D-ribosyl)-5,6-dimethylbenzimidazole + H2O <=> alpha-Ribazole + Orthophosphate (R04594, EC 3.1.3.73). Catalysed by ribonuclease H / adenosylcobalamin/alpha-ribazole phosphatase: pspA_3 (A3Q41_04384).
Step 8: Adenosine-GDP-cobinamide + alpha-Ribazole => Cobamide coenzyme. Cobamide coenzyme + GMP <=> Adenosine-GDP-cobinamide + alpha-Ribazole (R05223, EC 2.7.8.26). Catalysed by adenosylcobinamide-GDP ribazoletransferase: cobS (A3Q41_04355).

## Heme biosynthesis, bacteria, glutamyl-tRNA => coproporphyrin III => heme (module M00926, complete in this genome)
Step 1: L-Glutamyl-tRNA(Glu) => (S)-4-Amino-5-oxopentanoate. L-Glutamyl-tRNA(Glu) + NADPH + H+ <=> (S)-4-Amino-5-oxopentanoate + tRNA(Glu) + NADP+ (R04109, EC 1.2.1.70). Catalysed by glutamyl-tRNA reductase: hemA (A3Q41_00550).
Step 2: (S)-4-Amino-5-oxopentanoate => 5-Aminolevulinate. 5-Aminolevulinate <=> (S)-4-Amino-5-oxopentanoate (R02272, EC 5.4.3.8). Catalysed by glutamate-1-semialdehyde 2,1-aminomutase: hemL (A3Q41_00529).
Step 3: 5-Aminolevulinate => Porphobilinogen. 2 5-Aminolevulinate <=> Porphobilinogen + 2 H2O (R00036, EC 4.2.1.24). Catalysed by porphobilinogen synthase: hemB (A3Q41_00546).
Step 4: Porphobilinogen => Hydroxymethylbilane. 4 Porphobilinogen + H2O <=> Hydroxymethylbilane + 4 Ammonia (R00084, EC 2.5.1.61). Catalysed by hydroxymethylbilane synthase: hemC (A3Q41_00549).
Step 5: Hydroxymethylbilane => Uroporphyrinogen III. Hydroxymethylbilane <=> Uroporphyrinogen III + H2O (R03165, EC 4.2.1.75). Catalysed by uroporphyrinogen-III synthase: A3Q41_02682, A3Q41_03417; uroporphyrinogen III methyltransferase / synthase: cysG (A3Q41_00547).
Step 6: Uroporphyrinogen III => Coproporphyrinogen III. Uroporphyrinogen III <=> Coproporphyrinogen III + 4 CO2 (R03197, EC 4.1.1.37). Catalysed by uroporphyrinogen decarboxylase: hemE (A3Q41_03821).
Step 7: Coproporphyrinogen III => Coproporphyrin III. Coproporphyrinogen III + 3 Oxygen <=> Coproporphyrin III + 3 Hydrogen peroxide (R04178, EC 1.3.3.15). Catalysed by protoporphyrinogen/coproporphyrinogen III oxidase: hemY (A3Q41_03822).
Step 8: Coproporphyrin III => Fe-coproporphyrin III. Fe-coproporphyrin III + 2 H+ <=> Coproporphyrin III + Fe2+ (R11329, EC 4.99.1.9). Catalysed by protoporphyrin/coproporphyrin ferrochelatase: hemH (A3Q41_03953).
Step 9: Fe-coproporphyrin III => Heme. Fe-coproporphyrin III + 2 Hydrogen peroxide <=> Heme + 2 CO2 + 4 H2O (R11522, EC 1.3.98.5). Catalysed by hydrogen peroxide-dependent heme synthase: cld (A3Q41_03823).

## Siroheme biosynthesis, glutamyl-tRNA => siroheme (module M00846, complete in this genome)
Step 1: L-Glutamyl-tRNA(Glu) => (S)-4-Amino-5-oxopentanoate. Reaction R04109 (hemA), as in step 1 of module M00926.
Step 2: (S)-4-Amino-5-oxopentanoate => 5-Aminolevulinate. Reaction R02272 (hemL), as in step 2 of module M00926.
Step 3: 5-Aminolevulinate => Porphobilinogen. Reaction R00036 (hemB), as in step 3 of module M00926.
Step 4: Porphobilinogen => Hydroxymethylbilane. Reaction R00084 (hemC), as in step 4 of module M00926.
Step 5: Hydroxymethylbilane => Uroporphyrinogen III. Reaction R03165 (A3Q41_02682, A3Q41_03417, cysG), as in step 5 of module M00926.
Step 6: Uroporphyrinogen III => Precorrin 2. 2 S-Adenosyl-L-methionine + Uroporphyrinogen III <=> 2 S-Adenosyl-L-homocysteine + Precorrin 2 (R03194, EC 2.1.1.107). Catalysed by uroporphyrin-III C-methyltransferase / precorrin-2 dehydrogenase / sirohydrochlorin ferrochelatase: nasF (A3Q41_03641); uroporphyrinogen III methyltransferase / synthase: cysG.
Step 7: Precorrin 2 => Sirohydrochlorin. Precorrin 2 + NAD+ <=> Sirohydrochlorin + NADH + H+ (R03947, EC 1.3.1.76). Catalysed by uroporphyrin-III C-methyltransferase / precorrin-2 dehydrogenase / sirohydrochlorin ferrochelatase: nasF.
Step 8: Sirohydrochlorin => Siroheme. Siroheme + 2 H+ <=> Fe2+ + Sirohydrochlorin (R02864, EC 4.99.1.4). Catalysed by uroporphyrin-III C-methyltransferase / precorrin-2 dehydrogenase / sirohydrochlorin ferrochelatase: nasF.

## Cobalamin biosynthesis, aerobic, uroporphyrinogen III => precorrin 2 => cobyrinate a,c-diamide (module M00925, partly present)
Step 1: Uroporphyrinogen III => Precorrin 2. Reaction R03194 (nasF, cysG), as in step 6 of module M00846.
Step 2: Precorrin 2 => Precorrin 3A. S-Adenosyl-L-methionine + Precorrin 2 <=> S-Adenosyl-L-homocysteine + Precorrin 3A + H+ (R03948, EC 2.1.1.130). Catalysed by precorrin-2 C20-methyltransferase / precorrin-3B C17-methyltransferase: cobIJ (A3Q41_04023).
Step 3: Precorrin 3A => Precorrin 3B. Precorrin 3A + Oxygen + NADH + H+ <=> Precorrin 3B + NAD+ + H2O (R05217, EC 1.14.13.83). Catalysed by precorrin-3B synthase: A3Q41_04025.
Step 4: Precorrin 3B => Precorrin 4. S-Adenosyl-L-methionine + Precorrin 3B <=> S-Adenosyl-L-homocysteine + Precorrin 4 (R05180, EC 2.1.1.131). Catalysed by precorrin-2 C20-methyltransferase / precorrin-3B C17-methyltransferase: cobIJ.
Step 5: Precorrin 4 => Precorrin 5. S-Adenosyl-L-methionine + Precorrin 4 <=> S-Adenosyl-L-homocysteine + Precorrin 5 (R05181, EC 2.1.1.133). Catalysed by precorrin-4/cobalt-precorrin-4 C11-methyltransferase: cobM (A3Q41_01345).
Step 6: Precorrin 5 => Precorrin 6X. Precorrin 6X + Acetate + S-Adenosyl-L-homocysteine <=> Precorrin 5 + S-Adenosyl-L-methionine + H2O (R05219, EC 2.1.1.152). Catalysed by precorrin-6A synthase: A3Q41_01344.
Step 7: Precorrin 6X => Precorrin 6Y. Precorrin 6Y + NADP+ <=> Precorrin 6X + NADPH + H+ (R05150, EC 1.3.1.54). Catalysed by precorrin-6A/cobalt-precorrin-6A reductase: cobK (A3Q41_04022).
Step 8: Precorrin 6Y => Precorrin 8X. 2 S-Adenosyl-L-methionine + Precorrin 6Y <=> 2 S-Adenosyl-L-homocysteine + Precorrin 8X + CO2 (R05149, EC 2.1.1.132). Catalysed by precorrin-6B C5,15-methyltransferase / cobalt-precorrin-6B C5,C15-methyltransferase: cobL (A3Q41_04021).
Step 9: Precorrin 8X <=> Hydrogenobyrinate (R05177, EC 5.4.99.61). Catalysed by precorrin-8X/cobalt-precorrin-8 methylmutase: cobH (A3Q41_04024).
Step 10: Hydrogenobyrinate => Hydrogenobyrinate a,c diamide. Hydrogenobyrinate + 2 L-Glutamine + 2 ATP + 2 H2O <=> Hydrogenobyrinate a,c diamide + 2 Orthophosphate + 2 L-Glutamate + 2 ADP (R05224, EC 6.3.5.9). Catalysed by cobyrinic acid a,c-diamide synthase: cobB_1 (A3Q41_03637).
Step 11: Hydrogenobyrinate a,c diamide => Cob(II)yrinate a,c diamide. Hydrogenobyrinate a,c diamide + Cobalt ion + ATP + H2O <=> Cob(II)yrinate a,c diamide + Orthophosphate + ADP + H+ (R05227, EC 6.6.1.2). Catalysed by cobaltochelatase CobN: cobN (A3Q41_04026).

## Heme biosynthesis, plants and bacteria, glutamate => heme (module M00121, partly present)
Step 1: L-Glutamate => L-Glutamyl-tRNA(Glu). tRNA(Glu) + L-Glutamate + ATP <=> L-Glutamyl-tRNA(Glu) + Diphosphate + AMP (R05578, EC 6.1.1.17). Catalysed by glutamyl-tRNA synthetase: gluQ (A3Q41_01078), gltX (A3Q41_03542).
Step 2: L-Glutamyl-tRNA(Glu) => (S)-4-Amino-5-oxopentanoate. Reaction R04109 (hemA), as in step 1 of module M00926.
Step 3: (S)-4-Amino-5-oxopentanoate => 5-Aminolevulinate. Reaction R02272 (hemL), as in step 2 of module M00926.
Step 4: 5-Aminolevulinate => Porphobilinogen. Reaction R00036 (hemB), as in step 3 of module M00926.
Step 5: Porphobilinogen => Hydroxymethylbilane. Reaction R00084 (hemC), as in step 4 of module M00926.
Step 6: Hydroxymethylbilane => Uroporphyrinogen III. Reaction R03165 (A3Q41_02682, A3Q41_03417, cysG), as in step 5 of module M00926.
Step 7: Uroporphyrinogen III => Coproporphyrinogen III. Reaction R03197 (hemE), as in step 6 of module M00926.
Step 8: Coproporphyrinogen III => Protoporphyrinogen IX. Reaction R03220 or R06895. No gene is listed for this step.
Step 9: Protoporphyrinogen IX => Protoporphyrin. Protoporphyrinogen IX + 3 Oxygen <=> Protoporphyrin + 3 Hydrogen peroxide (R03222, EC 1.3.3.4). Catalysed by protoporphyrinogen/coproporphyrinogen III oxidase: hemY. Alternatively: Protoporphyrinogen IX + 3 Quinone <=> Protoporphyrin + 3 Hydroquinone (R09489, EC 1.3.5.3). Catalysed by menaquinone-dependent protoporphyrinogen oxidase: A3Q41_02221, A3Q41_02227.
Step 10: Protoporphyrin => Heme. Protoporphyrin + Fe2+ <=> Heme + 2 H+ (R00310, EC 4.98.1.1). Catalysed by protoporphyrin/coproporphyrin ferrochelatase: hemH.

## Further reactions
Cobalt-sirohydrochlorin => Cobalt-factor III. Cobalt-sirohydrochlorin + S-Adenosyl-L-methionine <=> Cobalt-factor III + S-Adenosyl-L-homocysteine (R05808, EC 2.1.1.151). Catalysed by precorrin-2 C20-methyltransferase / precorrin-3B C17-methyltransferase: cobIJ.
Cobalt-precorrin 4 => Cobalt-precorrin 5A. Cobalt-precorrin 4 + S-Adenosyl-L-methionine <=> Cobalt-precorrin 5A + S-Adenosyl-L-homocysteine (R05810, EC 2.1.1.271). Catalysed by precorrin-4/cobalt-precorrin-4 C11-methyltransferase: cobM.
Cobalt-precorrin 5A => Cobalt-precorrin 5B. Cobalt-precorrin 5A + H2O <=> Cobalt-precorrin 5B + Acetaldehyde (R07772, EC 3.7.1.12). Catalysed by cobalt-precorrin 5A hydrolase: A3Q41_03638.
Cobalt-precorrin 6 => Cobalt-dihydro-precorrin 6. Cobalt-precorrin 6 + NADH + H+ <=> Cobalt-dihydro-precorrin 6 + NAD+ (R05812, EC 1.3.1.106). Catalysed by precorrin-6A/cobalt-precorrin-6A reductase: cobK.
Cobalt-dihydro-precorrin 6 => Cobalt-precorrin 7. Cobalt-dihydro-precorrin 6 + S-Adenosyl-L-methionine <=> Cobalt-precorrin 7 + S-Adenosyl-L-homocysteine + CO2 (R07774, EC 2.1.1.196). Catalysed by precorrin-6B C5,15-methyltransferase / cobalt-precorrin-6B C5,C15-methyltransferase: cobL.
Cobalt-precorrin 7 => Cobalt-precorrin 8. Cobalt-precorrin 7 + S-Adenosyl-L-methionine <=> Cobalt-precorrin 8 + S-Adenosyl-L-homocysteine (R07775, EC 2.1.1.289). Catalysed by precorrin-6B C5,15-methyltransferase / cobalt-precorrin-6B C5,C15-methyltransferase: cobL.
Cobalt-precorrin 8 <=> Cobyrinate (R05814, EC 5.4.99.60). Catalysed by precorrin-8X/cobalt-precorrin-8 methylmutase: cobH.
Cobyrinate => Cob(II)yrinate a,c diamide. Cobyrinate + 2 L-Glutamine + 2 ATP + 2 H2O <=> Cob(II)yrinate a,c diamide + 2 L-Glutamate + 2 ADP + 2 Orthophosphate (R05815, EC 6.3.5.11). Catalysed by cobyrinic acid a,c-diamide synthase: cobB_1.
Cob(I)yrinate a,c diamide => Adenosyl cobyrinate a,c diamide. Cob(I)yrinate a,c diamide + ATP <=> Adenosyl cobyrinate a,c diamide + Triphosphate (R05220, EC 2.5.1.17). Catalysed by cob(I)alamin adenosyltransferase: A3Q41_00044; cob(I)alamin adenosyltransferase: cobO.
Uroporphyrinogen I => Coproporphyrinogen I. Uroporphyrinogen I <=> Coproporphyrinogen I + 4 CO2 (R04972, EC 4.1.1.37). Catalysed by uroporphyrinogen decarboxylase: hemE.
Protoporphyrin => Magnesium protoporphyrin. ATP + Protoporphyrin + Magnesium cation + H2O <=> ADP + Orthophosphate + Magnesium protoporphyrin + 2 H+ (R03877, EC 6.6.1.1). Catalysed by magnesium chelatase subunit D: bchI_2 (A3Q41_03635); magnesium chelatase subunit I: bchI_1 (A3Q41_02756).
Fe2+ => Fe3+. Oxygen + 4 Fe2+ + 4 H+ <=> 4 Fe3+ + 2 H2O (R00078, EC 1.16.3.1). Catalysed by bacterioferritin B: bfrB_1 (A3Q41_01379), bfrB_2 (A3Q41_01380); multicopper oxidase: copA (A3Q41_02068).
Biliverdin => Bilirubin. Bilirubin + Oxidised coenzyme F420-(gamma-Glu)n <=> Biliverdin + Reduced coenzyme F420-(gamma-Glu)n (R12481, EC 1.3.98.-). Catalysed by F420H(2)-dependent biliverdin reductase: A3Q41_04019.
Heme => Heme O. Heme + H2O + trans,trans-Farnesyl diphosphate <=> Heme O + Diphosphate (R07411, EC 2.5.1.141). Catalysed by heme o synthase: ctaB (A3Q41_03926).
Heme O => Heme A. Heme O + H2O + 2 Acceptor <=> Heme A + 2 Reduced acceptor (R07412, EC 1.17.99.9). Catalysed by heme a synthase: ctaA (A3Q41_03929).
Heme => Biliverdin-IX-delta + Fe2+. Heme + 3 Reduced acceptor + 3 Oxygen <=> Biliverdin-IX-delta + CO + Fe2+ + 3 Acceptor + 3 H2O (R11816, EC 1.14.99.58). Catalysed by heme oxygenase (biliverdin-IX-beta and delta-forming): A3Q41_04060.
Heme => Biliverdin-IX-beta + Fe2+. Heme + 3 Reduced acceptor + 3 Oxygen <=> Biliverdin-IX-beta + CO + Fe2+ + 3 Acceptor + 3 H2O (R11817, EC 1.14.99.58). Catalysed by heme oxygenase (biliverdin-IX-beta and delta-forming): A3Q41_04060.
Cob(I)alamin => Cobamide coenzyme. ATP + Cob(I)alamin <=> Triphosphate + Cobamide coenzyme (R01492, EC 2.5.1.17). Catalysed by cob(I)alamin adenosyltransferase: A3Q41_00044; cob(I)alamin adenosyltransferase: cobO.
Cobinamide => Adenosyl cobinamide. ATP + Cobinamide <=> Triphosphate + Adenosyl cobinamide (R07268, EC 2.5.1.17). Catalysed by cob(I)alamin adenosyltransferase: A3Q41_00044; cob(I)alamin adenosyltransferase: cobO.

## Other genes on the map
[EC:6.6.1.1]

## Compounds on the reference map, across all species
L-Glutamate; Heme; Glycine; L-Threonine; Cobamide coenzyme; 5-Aminolevulinate; Bilirubin; Biliverdin; Cytochrome c; Cob(II)alamin; Siroheme; Cob(I)alamin; Porphobilinogen; Aquacob(III)alamin; Hydroxymethylbilane; Uroporphyrinogen III; Protoporphyrinogen IX; Hemoglobin; Chlorophyllide; Protoporphyrin; Precorrin 2; Uroporphyrin III; 4,5-Dioxopentanoate; Cyanocobalamin; Protochlorophyllide; L-Glutamyl-tRNA(Glu); Transferrin[Fe(II)]2; Dimethylbenzimidazole; Transferrin[Fe(III)]2; (R)-1-Aminopropan-2-ol; Coproporphyrinogen III; Aminoimidazole ribotide; Magnesium protoporphyrin; (S)-4-Amino-5-oxopentanoate; D-1-Aminopropan-2-ol O-phosphate; Magnesium protoporphyrin monomethyl ester; N1-(5-Phospho-alpha-D-ribosyl)-5,6-dimethylbenzimidazole; Chlorophyll a; Chlorophyll b; Uroporphyrinogen I; Uroporphyrin I; Coproporphyrinogen I; Coproporphyrin I; Coproporphyrin III; Precorrin 3A; Cobyrinate; Cobinamide; alpha-Ribazole; Coenzyme F430; Sirohydrochlorin; Apoferritin; Apotransferrin; Oxyhemoglobin; Myoglobin; Cytochrome a; Catalase; Peroxidase; (3Z)-Phycocyanobilin; Bilirubin beta-diglucuronide; L-Urobilinogen; I-Urobilinogen; D-Urobilinogen; L-Urobilin; Urobilin; D-Urobilin; Pheophytin a; Bacteriopheophytin; (3Z)-Phycoerythrobilin; (3Z)-Phytochromobilin; Precorrin 6Y; Precorrin 6X; Hydrogenobyrinate; Precorrin 3B; Precorrin 4; Precorrin 8X; Precorrin 5; Hydrogenobyrinate a,c diamide; Cob(II)yrinate a,c diamide; Cob(I)yrinate a,c diamide; Adenosyl cobyrinate a,c diamide; Adenosyl cobyrinate hexaamide; Adenosyl cobinamide; Adenosyl cobinamide phosphate; Adenosine-GDP-cobinamide; Bacteriochlorophyll a; Bacteriochlorophyll b; Cobalt-sirohydrochlorin; Cobalt-precorrin 4; Cobalt-precorrin 6; Cobalt-dihydro-precorrin 6; Cobalt-precorrin 8; 15,16-Dihydrobiliverdin; 13(1)-Hydroxy-magnesium-protoporphyrin IX 13-monomethyl ester; 13(1)-Oxo-magnesium-protoporphyrin IX 13-monomethyl ester; Divinylprotochlorophyllide; Divinyl chlorophyllide a; Divinylchlorophyll a; Zn-Bacteriochlorophyll a; L-Threonine O-3-phosphate; Fe2+; Fe3+; Heme A; Heme O; Cobalt-precorrin 5A; Cobalt-precorrin 5B; Cobalt-precorrin 7; 7(1)-Hydroxychlorophyllide a; Chlorophyllide b; Cobalt-factor III; Pheophorbide a; Red chlorophyll catabolite; Pyropheophorbide a; Primary fluorescent chlorophyll catabolite; 7(1)-Hydroxychlorophyll a; 3-Vinylbacteriochlorophyllide a; 3-Hydroxyethylbacteriochlorophyllide a; 3-Hydroxyethylchlorophyllide a; Bacteriochlorophyllide a; Bacteriochlorophyllide b; 8-Ethyl-12-methyl-3-vinylbacteriochlorophyllide d; Bacteriochlorophyllide d; Bacteriochlorophyllide c; Bacteriochlorophyll d; Bacteriochlorophyll c; Ferritin; 5-Oxo-delta-bilirubin; Geranylgeranyl bacteriochlorophyllide a; Fe-coproporphyrin III; 8,12-Diethyl-3-vinylbacteriochlorophyllide d; 12-Ethyl-8-propyl-3-vinylbacteriochlorophyllide d; 12-Ethyl-8-isobutyl-3-vinylbacteriochlorophyllide d; 8-Ethyl-12-methylbacteriochlorophyllide d; 8,12-Diethylbacteriochlorophyllide d; 12-Ethyl-8-propylbacteriochlorophyllide d; 12-Ethyl-8-isobutylbacteriochlorophyllide d; Geranylgeranyl bacteriochlorophyllide b; Nickel-sirohydrochlorin; Nickel-sirohydrochlorin a,c-diamide; 15,17(3)-Seco-F430-17(3)-acid; Bacteriochlorophyllide e; Biliverdin-IX-delta; Biliverdin-IX-beta; 5-Hydroxybenzimidazole; 12,18-Didecarboxysiroheme; Dihydro-heme d1; Heme d1; 5-Methoxybenzimidazole; 5-Methoxy-6-methylbenzimidazole

## Modules complete in this genome
Cobalamin biosynthesis, cobyrinate a,c-diamide => cobalamin (M00122)
Siroheme biosynthesis, glutamyl-tRNA => siroheme (M00846)
Heme biosynthesis, bacteria, glutamyl-tRNA => coproporphyrin III => heme (M00926)

## Related pathways
Purine metabolism; Alanine, aspartate and glutamate metabolism; Glycine, serine and threonine metabolism; Riboflavin metabolism
